Cardiolipin Biosynthesis CL(18:4(6Z,9Z,12Z,15Z)/14:0/20:4(5Z,8Z,11Z,14Z)/16:0) (SMP0218978)

Organism: Homo sapiens
Category: Metabolite Pathway / Metabolic

Description
Cardiolipin (CL) is an important component of the inner mitochondrial membrane where it constitutes about 20% of the total lipid composition. It is essential for the optimal function of numerous enzymes that are involved in mitochondrial energy metabolism (Wikipedia). Cardiolipin biosynthesis occurs mainly in the mitochondria, but there also exists an alternative synthesis route for CDP-diacylglycerol that takes place in the endoplasmic reticulum. This second route may supplement this pathway. All membrane-localized enzymes are coloured dark green in the image. First, dihydroxyacetone phosphate (or glycerone phosphate) from glycolysis is used by the cytosolic enzyme glycerol-3-phosphate dehydrogenase [NAD(+)] to synthesize sn-glycerol 3-phosphate. Second, the mitochondrial outer membrane enzyme glycerol-3-phosphate acyltransferase esterifies an acyl-group to the sn-1 position of sn-glycerol 3-phosphate to form 1-acyl-sn-glycerol 3-phosphate (lysophosphatidic acid or LPA). Third, the enzyme 1-acyl-sn-glycerol-3-phosphate acyltransferase converts LPA into phosphatidic acid (PA or 1,2-diacyl-sn-glycerol 3-phosphate) by esterifying an acyl-group to the sn-2 position of the glycerol backbone. PA is then transferred to the inner mitochondrial membrane to continue cardiolipin synthesis. Fourth, magnesium-dependent phosphatidate cytidylyltransferase catalyzes the conversion of PA into CDP-diacylglycerol. Fifth, CDP-diacylglycerol--glycerol-3-phosphate 3-phosphatidyltransferase synthesizes phosphatidylglycerophosphate (PGP). Sixth, phosphatidylglycerophosphatase and protein-tyrosine phosphatase dephosphorylates PGP to form phosphatidylglycerol (PG). Last, cardiolipin synthase catalyzes the synthesis of cardiolipin by transferring a phosphatidyl group from a second CDP-diacylglycerol to PG. It requires a divalent metal cation cofactor.

Reactions among these elements
1. Dihydroxyacetone phosphate + NADH => Glycerol 3-phosphate + NAD; catalysed by Glycerol-3-phosphate dehydrogenase [NAD(+)], cytoplasmic (GPD1)
2. Stearidonoyl-CoA + Glycerol 3-phosphate => Coenzyme A + LysoPA(18:4(6Z,9Z,12Z,15Z)/0:0); catalysed by Glycerol-3-phosphate acyltransferase (GPAM)

Proteins
Glycerol-3-phosphate dehydrogenase [NAD(+)], cytoplasmic (GPD1, P21695); 1-Acyl-sn-glycerol-3-phosphate acyltransferase epsilon (AGPAT5, Q9NUQ2); Phosphatidate cytidylyltransferase 2 (CDS2, O95674); CDP-diacylglycerol--glycerol-3-phosphate 3-phosphatidyltransferase, mitochondrial (PGS1, Q32NB8); Phosphatidylglycerophosphatase and protein-tyrosine phosphatase 1 (PTPMT1, Q8WUK0); Cardiolipin synthase (CRLS1, Q9UJA2); Glycerol-3-phosphate acyltransferase

Genes in the diagram
GPAM

Metabolites
CDP-DG(20:4(5Z,8Z,11Z,14Z)/16:0); Coenzyme A; Cytidine monophosphate; Cytidine triphosphate; Dihydroxyacetone phosphate; Glycerol 3-phosphate; Hydrogen Ion; LysoPA(18:4(6Z,9Z,12Z,15Z)/0:0); NAD; NADH; PA(18:4(6Z,9Z,12Z,15Z)/14:0); PG(16:0/16:0); Phosphate; Pyrophosphate; Stearidonoyl-CoA; Tetradecanoyl-CoA ; Water

References
PMID 16678169, PMID 21173190, PMID 22409430, PMID 18238778, PMID 24549054, PMID 7772607, PMID 14702039, PMID 17974005